D-glucosaminate degradation in an organism or community that the file does not name
Subsystem of output (mishakula-group/BioEMMA_article), a genome-scale metabolic model of an organism or community that the file does not name. It holds 3 reactions and 2 genes.

- 2-Dehydro-3-deoxy-D-galactonate 6-phosphate <=> Pyruvate + Glyceraldehyde3-phosphate in the cytosol. 2-dehydro-3-deoxy-D-galactonate-6-phosphate D-glyceraldehyde-3-phosphate-lyase (pyruvate-forming) (EC 4.1.2.55, 4.1.2.21), encoded by GJPNBCKF_00139 or GJPNBCKF_02085.
- 2-Keto-3-deoxy-6-phosphogluconate <=> Pyruvate + Glyceraldehyde3-phosphate in the cytosol. 2-dehydro-3-deoxy-D-gluconate-6-phosphate D-glyceraldehyde-3-phosphate-lyase (EC 4.1.2.55, 4.1.2.14), encoded by GJPNBCKF_00139.
- (2R)-2-hydroxy-4-oxopentanedioate <=> Pyruvate + Glyoxalate in the cytosol. D-4-Hydroxy-2-oxoglutarate glyoxylate-lyase (EC 4.1.2.55, 4.1.2.14), encoded by GJPNBCKF_00139.